One carbon pool by folate - Streptococcus agalactiae 2603 (serotype V)
KEGG pathway sag00670
Organism: Streptococcus agalactiae 2603 (serotype V) (Prokaryotes > Bacteria > Bacilli > Streptococcus)
The steps and any description are KEGG's general ones. This genome's genes are matched to them by orthology.
Class: Metabolism > Metabolism of cofactors and vitamins

C1-unit interconversion, prokaryotes (module M00140, complete in this genome):
Step 1: Tetrahydrofolate <=> 5,10-Methylenetetrahydrofolate. 5,10-Methylenetetrahydrofolate + Glycine + H2O <=> Tetrahydrofolate + L-Serine (R00945, EC 2.1.2.1). Catalysed by glycine hydroxymethyltransferase: SAG1074.
Step 2: 5,10-Methylenetetrahydrofolate <=> 5,10-Methenyltetrahydrofolate. 5,10-Methylenetetrahydrofolate + NADP+ <=> 5,10-Methenyltetrahydrofolate + NADPH (R01220, EC 1.5.1.5). Catalysed by methylenetetrahydrofolate dehydrogenase (NADP+) / methenyltetrahydrofolate cyclohydrolase: folD (SAG0494).
Step 3: 5,10-Methenyltetrahydrofolate <=> 10-Formyltetrahydrofolate. 5,10-Methenyltetrahydrofolate + H2O <=> 10-Formyltetrahydrofolate + H+ (R01655, EC 3.5.4.9). Catalysed by methylenetetrahydrofolate dehydrogenase (NADP+) / methenyltetrahydrofolate cyclohydrolase: folD.
Step 4: 10-Formyltetrahydrofolate <=> Tetrahydrofolate. Tetrahydrofolate + Formate + ATP <=> ADP + Orthophosphate + 10-Formyltetrahydrofolate (R00943, EC 6.3.4.3). Catalysed by formate--tetrahydrofolate ligase: fhs (SAG1055).

Further reactions:
  5-Methyltetrahydrofolate <=> Tetrahydrofolate. 5-Methyltetrahydrofolate + L-Homocysteine <=> Tetrahydrofolate + L-Methionine (R00946, EC 2.1.1.13). Catalysed by methionine synthase / methylenetetrahydrofolate reductase (NADH): SAG2048.
  5,10-Methylenetetrahydrofolate <=> Dihydrofolate. dUMP + 5,10-Methylenetetrahydrofolate <=> Dihydrofolate + dTMP (R02101, EC 2.1.1.45). Catalysed by thymidylate synthase: thyA (SAG1315).
  Dihydrofolate <=> Tetrahydrofolate. Tetrahydrofolate + NAD+ <=> Dihydrofolate + NADH + H+ (R00936, EC 1.5.1.3). Catalysed by dihydrofolate reductase: folA (SAG1314).
  Dihydrofolate <=> Tetrahydrofolate. Tetrahydrofolate + NADP+ <=> Dihydrofolate + NADPH + H+ (R00939, EC 1.5.1.3). Catalysed by dihydrofolate reductase: folA.
  5,10-Methylenetetrahydrofolate => 5-Methyltetrahydrofolate. 5-Methyltetrahydrofolate + NAD+ <=> 5,10-Methylenetetrahydrofolate + NADH + H+ (R07168, EC 1.5.1.54). Catalysed by methionine synthase / methylenetetrahydrofolate reductase (NADH): SAG2048.
  Folinic acid => 5,10-Methenyltetrahydrofolate. ATP + Folinic acid + H+ <=> ADP + Orthophosphate + 5,10-Methenyltetrahydrofolate (R02301, EC 6.3.3.2). Catalysed by 5-formyltetrahydrofolate cyclo-ligase: SAG0403.
  5,10-Methenyltetrahydrofolate => Tetrahydrofolate. 5'-Phosphoribosylglycinamide + 5,10-Methenyltetrahydrofolate + H2O <=> 5'-Phosphoribosyl-N-formylglycinamide + Tetrahydrofolate (R04326, EC 2.1.2.2). Catalysed by phosphoribosylglycinamide formyltransferase 1: purN (SAG0028).
  10-Formyltetrahydrofolate => Tetrahydrofolate. L-Methionyl-tRNA + 10-Formyltetrahydrofolate <=> Tetrahydrofolate + N-Formylmethionyl-tRNA (R03940, EC 2.1.2.9). Catalysed by methionyl-tRNA formyltransferase: fmt (SAG0316).
  10-Formyltetrahydrofolate <=> Tetrahydrofolate. 10-Formyltetrahydrofolate + 5'-Phosphoribosylglycinamide <=> Tetrahydrofolate + 5'-Phosphoribosyl-N-formylglycinamide (R04325, EC 2.1.2.2). Catalysed by phosphoribosylglycinamide formyltransferase 1: purN.
  10-Formyltetrahydrofolate <=> Tetrahydrofolate. 10-Formyltetrahydrofolate + 1-(5'-Phosphoribosyl)-5-amino-4-imidazolecarboxamide <=> Tetrahydrofolate + 1-(5'-Phosphoribosyl)-5-formamido-4-imidazolecarboxamide (R04560, EC 2.1.2.3). Catalysed by phosphoribosylaminoimidazolecarboxamide formyltransferase / IMP cyclohydrolase: purH (SAG0030).
  Folate => Tetrahydrofolate. Tetrahydrofolate + 2 NAD+ <=> Folate + 2 NADH + 2 H+ (R00937, EC 1.5.1.3). Catalysed by dihydrofolate reductase: folA.
  Folate => Tetrahydrofolate. Tetrahydrofolate + 2 NADP+ <=> Folate + 2 NADPH + 2 H+ (R00940, EC 1.5.1.3). Catalysed by dihydrofolate reductase: folA.
  Folate <=> Dihydrofolate. Dihydrofolate + NAD+ <=> Folate + NADH + H+ (R02235, EC 1.5.1.3). Catalysed by dihydrofolate reductase: folA.
  Folate <=> Dihydrofolate. Dihydrofolate + NADP+ <=> Folate + NADPH + H+ (R02236, EC 1.5.1.3). Catalysed by dihydrofolate reductase: folA.

Modules complete in this genome:
  C1-unit interconversion, prokaryotes (M00140)
